AGORA2 Escherichia coli P0304777 8: Nucleotide interconversion
Organism: Escherichia coli P0304777 8
77 reactions and 48 genes.

- 2,3-cyclic UMP(1-) + H2O -> 3-UMP(2-) + H+ in the cytosol. 2,3-Cyclic UMP 3-nucleotidohydrolase (EC 3.1.4.16), encoded by ECP03047778_RS22290.
- 2,3-Cyclic CMP + H2O -> 3-cmp + H+ in the cytosol. 2,3-Cyclic CMP 3-nucleotidohydrolase (EC 3.1.4.16), encoded by ECP03047778_RS22290.
- 2,3-Cyclic AMP + H2O -> 3-AMP(2-) + H+ in the cytosol. 2,3-Cyclic AMP 3-nucleotidohydrolase (EC 3.1.4.16), encoded by ECP03047778_RS22290.
- 2,3-Cyclic GMP + H2O -> 3-GMP + H+ in the cytosol. 2,3-Cyclic GMP 3-nucleotidohydrolase (EC 3.1.4.16), encoded by ECP03047778_RS22290.
- AMP + ATP <-> 2 ADP in the cytosol. Adenylate Kinase (EC 2.7.4.3), encoded by 1116169.3.452_17.peg.
- AMP + triphosphate(5-) <-> ADP + Diphosphate in the cytosol. adenylate kinase (Inorganic triphosphate) (EC 2.7.4.3), encoded by ECP03047778_RS02265.
- AMP + GTP <-> ADP + GDP in the cytosol. Adentylate Kinase (GTP) (EC 2.7.4.10, 2.7.4.4), encoded by 1116169.3.452_17.peg.
- ATP -> 3,5-cyclic AMP(1-) + Diphosphate in the cytosol. Adenylate Cyclase (EC 4.6.1.1), encoded by (ECP03047778_RS20090 or ECP03047778_RS16135) or (ECP03047778_RS16135 or ECP03047778_RS20090).
- ADPribose + H2O -> AMP + 2 H+ + alpha-D-Ribose 5-phosphate in the cytosol. ADPribose Diphosphatase (EC 3.6.1.13), encoded by ECP03047778_RS16025.
- AMP + H2O -> Adenine + alpha-D-Ribose 5-phosphate in the cytosol. AMP nucleosidase (EC 3.2.2.4), encoded by ECP03047778_RS10440.
- Adenine + H2O + H+ -> Hypoxanthine + Ammonium in the cytosol. adenine deaminase (EC 3.5.4.2), encoded by ECP03047778_RS19350.
- H2O + Hypoxanthine + NAD+ -> H+ + NADH + Xanthine in the cytosol. hypoxanthine dehydrogenase (EC 1.17.1.4), encoded by ECP03047778_RS01335 or ECP03047778_RS14990 or ECP03047778_RS14995 or ECP03047778_RS15000.
- phosphate + xanthosine <-> alpha-D-Ribose 1-phosphate + Xanthine in the cytosol. Purine-Nucleoside Phosphorylase (Xanthosine) (EC 2.4.2.-, 2.4.2.1), encoded by ECP03047778_RS23290 or ECP03047778_RS12475.
- Adenosine + phosphate <-> Adenine + alpha-D-Ribose 1-phosphate in the cytosol. Purine-Nucleoside Phosphorylase (Adenosine) (EC 2.4.2.1), encoded by ECP03047778_RS23290 or ECP03047778_RS12475.
- P(1),P(4)-bis(5-adenosyl) tetraphosphate(4-) + H2O -> 2 ADP + 2 H+ in the cytosol. Ap4A hydrolase (EC 3.6.1.41), encoded by ECP03047778_RS00240.
- H2O + adenosine 3,5-bismonophosphate(4-) -> AMP + phosphate in the cytosol. 3, 5-Bisphosphate Nucleotidase (EC 3.1.3.7, 3.1.3.97), encoded by ECP03047778_RS22295.
- ATP + Cytidine -> ADP + CMP + H+ in the cytosol. ATPcytidine 5-Phosphotransferase (EC 2.7.1.213, 2.7.1.48), encoded by ECP03047778_RS10810.
- Cytidine + GTP -> CMP + GDP + H+ in the cytosol. cytidine kinase (GTP) (EC 2.7.1.213, 2.7.1.48), encoded by ECP03047778_RS10810.
- ATP + CMP <-> ADP + CDP in the cytosol. Cytidylate Kinase (CMP) (EC 2.7.4.14, 2.7.4.25), encoded by ECP03047778_RS04670.
- AMP + CTP <-> ADP + CDP in the cytosol. adenylate kinase (CTP), encoded by 1116169.3.452_17.peg.
- ATP + CDP <-> ADP + CTP in the cytosol. Nucleoside-Diphosphate Kinase (ATP:CDP) (EC 2.7.4.6), encoded by ECP03047778_RS13025.
- CTP + H2O + H+ -> Ammonium + UTP in the cytosol. dCTP deaminase (EC 3.5.4.13), encoded by ECP03047778_RS10805.
- ATP + Ammonium + UTP -> ADP + CTP + 2 H+ + phosphate in the cytosol. CTP Synthase (NH3) (EC 6.3.4.2), encoded by ECP03047778_RS14450.
- CTP + Reduced thioredoxin -> dCTP + H2O + Oxidized thioredoxin in the cytosol. ribonucleoside-triphosphate reductase (CTP) (EC 1.17.4.2), encoded by ECP03047778_RS22405.
- AMP + dCTP <-> ADP + dCDP in the cytosol. adenylate kinase (dCTP), encoded by 1116169.3.452_17.peg.
- ATP + dCMP <-> ADP + dCDP in the cytosol. Cytidylate Kinase (dCMP) (EC 2.7.4.13, 2.7.4.14, 2.7.4.25), encoded by ECP03047778_RS04670.
- ATP + dCDP <-> ADP + dCTP in the cytosol. Nucleoside-Diphosphate Kinase (ATP:dCDP) (EC 2.7.4.6), encoded by ECP03047778_RS13025.
- dCTP + H2O + H+ -> dUTP + Ammonium in the cytosol. dCTP deaminase (EC 3.5.4.13), encoded by ECP03047778_RS10805.
- AMP + dUTP <-> ADP + dUDP in the cytosol. adenylate kinase (dUTP), encoded by 1116169.3.452_17.peg.
- ATP + dUDP <-> ADP + dUTP in the cytosol. Nucleoside-Diphosphate Kinase (ATP:dUDP) (EC 2.7.4.6), encoded by ECP03047778_RS13025.
- Cytidine + UTP -> CMP + H+ + UDP in the cytosol. UTPcytidine 5-phosphotransferase (EC 2.7.1.48), encoded by ECP03047778_RS10810.
- ATP + UDP <-> ADP + UTP in the cytosol. Nucleoside-Diphosphate Kinase (ATP:UDP) (EC 2.7.4.6), encoded by 1116169.3.2529_16.peg.
- Reduced thioredoxin + UTP -> dUTP + H2O + Oxidized thioredoxin in the cytosol. ribonucleoside-triphosphate reductase (UTP) (EC 1.17.4.2), encoded by ECP03047778_RS22405.
- AMP + UTP <-> ADP + UDP in the cytosol. Uridine triphosphate:AMP phosphotransferase (EC 2.7.4.10), encoded by 1116169.3.452_17.peg.
- CDP + Reduced thioredoxin -> dCDP + H2O + Oxidized thioredoxin in the cytosol. Ribonucleoside-Diphosphate Reductase (CDP) (EC 1.17.4.1), encoded by ECP03047778_RS11695 or (ECP03047778_RS13855 and ECP03047778_RS13860 and ECP03047778_RS13865) or ECP03047778_RS11690.
- ATP + dGMP <-> ADP + dGDP in the cytosol. Deoxyguanylate Kinase (dGMP:ATP) (EC 2.7.4.12, 2.7.4.13, 2.7.4.8), encoded by ECP03047778_RS21610 or ECP03047778_RS19135.
- AMP + dGTP <-> ADP + dGDP in the cytosol. adenylate kinase (dGTP), encoded by 1116169.3.452_17.peg.
- ATP + dGDP <-> ADP + dGTP in the cytosol. Nucleoside-Diphosphate Kinase (ATP:dGDP) (EC 2.7.4.6), encoded by ECP03047778_RS13025.
- ATP + Deoxyuridine -> ADP + dUMP + H+ in the cytosol. Deoxyuridine Kinase (ATP:Deoxyuridine) (EC 2.7.1.145, 2.7.1.21), encoded by ECP03047778_RS06530.
- dUMP + 5,10-Methylenetetrahydrofolate -> 7,8-Dihydrofolate + dTMP in the cytosol. Thymidylate Synthase (EC 2.1.1.45), encoded by 1116169.3.2857_20.peg.
- ATP + dTMP -> ADP + dTDP in the cytosol. DTMP Kinase (EC 2.7.4.12, 2.7.4.13, 2.7.4.9), encoded by ECP03047778_RS05685.
- AMP + dTTP <-> ADP + dTDP in the cytosol. adenylate kinase (dTTP), encoded by 1116169.3.452_17.peg.
- ATP + dTDP <-> ADP + dTTP in the cytosol. Nucleoside-Diphosphate Kinase (ATP:dTDP) (EC 2.7.4.6), encoded by ECP03047778_RS13025.
- Deoxyuridine + phosphate <-> 2-Deoxy-D-ribose 1-phosphate + uracil in the cytosol. Deoxyuridine Phosphorylase (EC 2.4.2.1, 2.4.2.2, 2.4.2.3, 2.4.2.4), encoded by ECP03047778_RS23290.
- Guanosine 3-diphosphate 5-triphosphate + H2O -> H+ + phosphate + Guanosine 3,5-bis(diphosphate) in the cytosol. guanosine-5-triphosphate,3-diphosphate diphosphatase (EC 3.6.1.40), encoded by ECP03047778_RS19945.
- H2O + Guanosine 3,5-bis(diphosphate) -> GDP + Diphosphate in the cytosol. guanosine-3,5-bis(diphosphate) 3-diphosphatase (EC 3.1.7.2), encoded by ECP03047778_RS19145 or ECP03047778_RS14470.
- H2O + Inosine -> Hypoxanthine + D-ribose in the cytosol. Inosine hydrolase (EC 3.2.2.8), encoded by ECP03047778_RS11300 or ECP03047778_RS00130.
- ATP + GDP <-> ADP + GTP in the cytosol. Nucleoside-Diphosphate Kinase (ATP:GDP) (EC 2.7.4.6), encoded by ECP03047778_RS13025.
- dAMP(2-) + H2O -> 2-deoxyadenosine + phosphate in the cytosol. 5-Nucleotidase (dAMP) (EC 3.1.3.5, 3.1.3.89), encoded by ECP03047778_RS02295.
- 2-deoxyadenosine + H2O + H+ -> Deoxyinosine + Ammonium in the cytosol. Deoxyadenosine Deaminase (EC 3.5.4.4), encoded by ECP03047778_RS08440.
- AMP + H2O -> Adenosine + phosphate in the cytosol. 5-Nucleotidase (AMP) (EC 3.1.3.5), encoded by ECP03047778_RS02295.
- dGMP + H2O -> Deoxyguanosine + phosphate in the cytosol. 5-Nucleotidase (dGMP) (EC 3.1.3.5, 3.1.3.89), encoded by ECP03047778_RS02295.
- ADP + Reduced thioredoxin -> dADP + H2O + Oxidized thioredoxin in the cytosol. Ribonucleoside-Diphosphate Reductase (ADP) (EC 1.17.4.1), encoded by ECP03047778_RS11695 or (ECP03047778_RS13860 and ECP03047778_RS13855 and ECP03047778_RS13865) or ECP03047778_RS11690.
- AMP + dATP <-> ADP + dADP in the cytosol. adenylate kinase (dATP), encoded by 1116169.3.452_17.peg.
- dATP + GMP <-> dADP + GDP in the cytosol. guanylate kinase (GMPdATP) (EC 2.7.4.8), encoded by ECP03047778_RS19135 or ECP03047778_RS21610.
- ATP + dADP <-> ADP + dATP in the cytosol. Nucleoside-Diphosphate Kinase (ATP:dADP) (EC 2.7.4.6), encoded by ECP03047778_RS13025.
- ATP + dAMP(2-) <-> ADP + dADP in the cytosol. ATP:AMP Phosphotransferase Ec:2.7.4.11, encoded by ECP03047778_RS02265.
- GDP + Reduced thioredoxin -> dGDP + H2O + Oxidized thioredoxin in the cytosol. Ribonucleoside-Diphosphate Reductase (GDP) (EC 1.17.4.1), encoded by ECP03047778_RS11695 or (ECP03047778_RS13860 and ECP03047778_RS13855 and ECP03047778_RS13865) or ECP03047778_RS11690.
- Reduced thioredoxin + UDP -> dUDP + H2O + Oxidized thioredoxin in the cytosol. Ribonucleoside-Diphosphate Reductase (UDP) (EC 1.17.4.1), encoded by ECP03047778_RS11695 or (ECP03047778_RS13855 and ECP03047778_RS13860 and ECP03047778_RS13865) or ECP03047778_RS11690.
- ATP + Reduced thioredoxin -> dATP + H2O + Oxidized thioredoxin in the cytosol. ribonucleoside-triphosphate reductase (ATP) (EC 1.17.4.2), encoded by ECP03047778_RS22405.
- GTP + Reduced thioredoxin -> dGTP + H2O + Oxidized thioredoxin in the cytosol. ribonucleoside-triphosphate reductase (GTP) (EC 1.17.4.2), encoded by ECP03047778_RS22405.
- ATP + H+ + sulfate -> 5-adenylyl sulfate(2-) + Diphosphate in the cytosol. Sulfate Adenylyltransferase (EC 2.7.7.4), encoded by 1116169.3.2771_9.peg or 1116169.3.2772_10.peg.
- 5-adenylyl sulfate(2-) + ATP -> ADP + H+ + Phosphoadenosine phosphosulfate in the cytosol. Adenylyl-Sulfate Kinase (EC 2.7.1.25), encoded by 1116169.3.2770.peg.
- ATP + Thymidine -> ADP + dTMP + H+ in the cytosol. Thymidine Kinase (ATP:Thymidine) (EC 2.7.1.145, 2.7.1.21), encoded by ECP03047778_RS06530.
- ATP + UMP <-> ADP + UDP in the cytosol. UMP Kinase (EC 2.7.4.14, 2.7.4.22, 2.7.4.4), no gene assigned.
- L-aspartate + GTP + IMP -> N6-(1,2-Dicarboxyethyl)-AMP + GDP + 2 H+ + phosphate in the cytosol. Adenylosuccinate Synthase (EC 6.3.4.4), encoded by 1116169.3.4277.peg.
- Cytidine + ITP(3-) -> CMP + H+ + IDP(3-) in the cytosol. ITPcytidine 5-phosphotransferase (EC 2.7.4.14), encoded by ECP03047778_RS04670.
- ATP + IDP(3-) <-> ADP + ITP(3-) in the cytosol. Nucleoside-Diphosphate Kinase (ATP:IDP) (EC 2.7.4.6), encoded by ECP03047778_RS13025.
- ATP + GMP <-> ADP + GDP in the cytosol. Guanylate Kinase (GMP:ATP) (EC 2.7.4.8), encoded by ECP03047778_RS19135 or ECP03047778_RS21610.
- GMP + 2 H+ + NADPH -> IMP + NADP+ + Ammonium in the cytosol. GMP Reductase (EC 1.7.1.7), encoded by 1116169.3.99.peg.
- H2O + IMP + NAD+ -> H+ + NADH + Xanthosine 5-phosphate in the cytosol. IMP Dehydrogenase (EC 1.1.1.205), encoded by 1116169.3.2518_19.peg.
- ATP + L-glutamine + H2O + Xanthosine 5-phosphate -> AMP + L-glutamate + GMP + 2 H+ + Diphosphate in the cytosol. GMP Synthase (EC 6.3.5.2), encoded by 1116169.3.2519_17.peg.
- GMP + H2O -> Guanosine + phosphate in the cytosol. 5-Nucleotidase (GMP) (EC 3.1.3.5), encoded by ECP03047778_RS02295.
- Guanosine + H2O -> Guanine + D-ribose in the cytosol. Guanosine ribohydrolase (EC 3.2.2.1), encoded by ECP03047778_RS11300 or ECP03047778_RS00130.
- ATP + Guanosine -> ADP + GMP + H+ in the cytosol. guanosine kinase (EC 2.7.1.73), encoded by ECP03047778_RS02280.
- H2O + Xanthosine 5-phosphate -> phosphate + xanthosine in the cytosol. 5-Nucleotidase (XMP) (EC 3.1.3.5), encoded by ECP03047778_RS02295.
- H2O + xanthosine -> D-ribose + Xanthine in the cytosol. Xanthosine hydrolase (EC 3.2.2.8), encoded by ECP03047778_RS00130 or ECP03047778_RS11300.

Genes: ECP03047778_RS22290, ECP03047778_RS19350, 1116169.3.452_17.peg, ECP03047778_RS02265, ECP03047778_RS20090, ECP03047778_RS16135, ECP03047778_RS16025, 1116169.3.2770.peg, 1116169.3.4277.peg, ECP03047778_RS10440, ECP03047778_RS00240, ECP03047778_RS22295, ECP03047778_RS14450, ECP03047778_RS10810, ECP03047778_RS04670, ECP03047778_RS08440, ECP03047778_RS10805, ECP03047778_RS21610, ECP03047778_RS19135, ECP03047778_RS05685, ECP03047778_RS06530, ECP03047778_RS23290, 1116169.3.99.peg, 1116169.3.2519_17.peg, ECP03047778_RS11300, ECP03047778_RS00130, ECP03047778_RS02280, ECP03047778_RS19945, ECP03047778_RS01335, ECP03047778_RS14990, ECP03047778_RS14995, ECP03047778_RS15000, 1116169.3.2518_19.peg, ECP03047778_RS13025, 1116169.3.2529_16.peg, ECP03047778_RS02295, ECP03047778_RS19145, ECP03047778_RS14470, ECP03047778_RS12475, ECP03047778_RS11695, ECP03047778_RS13860, ECP03047778_RS13855, ECP03047778_RS13865, ECP03047778_RS11690, ECP03047778_RS22405, 1116169.3.2771_9.peg, 1116169.3.2772_10.peg, 1116169.3.2857_20.peg